Arginine and proline metabolism in an organism or community that the file does not name
Subsystem of mutant_purE (IdunBurgos/SteadierCom-Case-Studies), a genome-scale metabolic model of an organism or community that the file does not name. It holds 39 reactions and 41 genes.
The model file names no subsystems; reactions are grouped by the subsystem or pathway that their identifiers have in BiGG, VMH, KEGG or MetaCyc, so a group may be only a fragment of its pathway.

- S-Adenosyl-L-methionine + H+ → S-Adenosylmethioninamine + CO2 in the cytosol. Adenosylmethionine decarboxylase (EC 4.1.1.50), encoded by speD. Rhea 15982, 15983; KEGG R00178; MetaNetX MNXR95455.
- S-Adenosylmethioninamine + Putrescine → 5-Methylthioadenosine + H+ + Spermidine in the cytosol. Spermidine synthase (EC 2.5.1.16), encoded by speE. Rhea 12724, 12721; KEGG R01920; MetaNetX MNXR95860.
- 5-Methylthioadenosine + H2O → 5-Methylthio-D-ribose + Adenine in the cytosol. Methylthioadenosine nucleosidase (EC 3.2.2.9, 3.2.2.16), encoded by mtn. Rhea 13620, 13619; KEGG R01401; MetaNetX MNXR101744.
- ATP + Reduced glutathione + Spermidine → ADP + Glutathionylspermidine + H+ + Phosphate in the cytosol. Glutathionylspermidine synthetase (EC 6.3.1.8, 6.3.1.9), encoded by gss. Rhea 21272, 21273; KEGG R01917; MetaNetX MNXR100438.
- Glutathionylspermidine + H2O → Reduced glutathione + Spermidine in the cytosol. Glutathionylspermidine amidase (EC 3.5.1.-, 3.5.1.78), encoded by gss. Rhea 17175, 17173; KEGG R01918; MetaNetX MNXR100437.
- Acetyl-CoA + Spermidine → N1-Acetylspermidine + Coenzyme A + H+ in the cytosol. Spermidine acetyltransferase (EC 2.3.1.57), encoded by speG. Rhea 28153, 28151; MetaNetX MNXR104491.
- Acetyl-CoA + Spermidine → Coenzyme A + H+ + N8-Acetylspermidine in the cytosol. Spermidine acetyltransferase (N8) (EC 2.6.1.29, 2.3.1.57), encoded by speG. Rhea 28272, 28273; MetaNetX MNXR104492.
- 1,5-Diaminopentane + S-Adenosylmethioninamine → 5-Methylthioadenosine + H+ + N-3-aminopropyl-1,5-diaminopentane in the cytosol. Aminopropylcadaverine synthase (EC 2.5.1.16), encoded by speE. Rhea 33387, 33389; KEGG R08359; MetaNetX MNXR95867.
- N2-Acetyl-L-ornithine + H2O → Acetate + Ornithine in the cytosol. Acetylornithine deacetylase (EC 3.5.1.16, 3.5.1.14), encoded by argE. Rhea 15941, 15942; KEGG R00669; MetaNetX MNXR95377.
- Carbamoyl phosphate + Ornithine ⇌ L-Citrulline + H+ + Phosphate in the cytosol. Ornithine carbamoyltransferase (EC 2.1.3.3), encoded by argI or argF. Rhea 19514, 19516; KEGG R01398; MetaNetX MNXR102137.
- L-Aspartate + ATP + L-Citrulline → AMP + N(omega)-(L-Arginino)succinate + H+ + Diphosphate in the cytosol. Argininosuccinate synthase (EC 6.3.4.5), encoded by argG. Rhea 10933, 10935; KEGG R01954; MetaNetX MNXR138060.
- N(omega)-(L-Arginino)succinate ⇌ L-Arginine + Fumarate in the cytosol. Argininosuccinate lyase (EC 4.3.2.1), encoded by argH. Rhea 24021, 24020; KEGG R01086; MetaNetX MNXR138059.
- L-Arginine + H+ → Agmatine + CO2 in the cytosol. Arginine decarboxylase (EC 4.1.1.19), encoded by adiA. Rhea 17641, 17642; KEGG R00566; MetaNetX MNXR95940.
- Agmatine + H2O → Putrescine + Urea in the cytosol. Agmatinase (EC 3.5.3.11), encoded by speB. Rhea 13929, 13931; KEGG R01157; MetaNetX MNXR95554.
- 2-Oxoglutarate + Putrescine → 4-Aminobutanal + L-Glutamate in the cytosol. Putrescine Transaminase (EC 2.6.1.29, 2.6.1.82), encoded by patA. Rhea 23817, 23819; KEGG R01155; MetaNetX MNXR103337.
- 4-Aminobutanal + H2O + Nicotinamide adenine dinucleotide → 4-Aminobutanoate + 2 H+ + Nicotinamide adenine dinucleotide - reduced in the cytosol. Aminobutyraldehyde dehydrogenase (EC 1.2.1.19, 1.2.1.3, 1.2.1.-), encoded by patD. Rhea 19108, 19105; KEGG R02549; MetaNetX MNXR95191.
- 4-Aminobutanoate + 2-Oxoglutarate → L-Glutamate + Succinic semialdehyde in the cytosol. 4-aminobutyrate transaminase (EC 2.6.1.19), encoded by gabT or puuE. Rhea 23353, 23352; KEGG R01648; MetaNetX MNXR95186.
- N2-Acetyl-L-ornithine + 2-Oxoglutarate ⇌ N-Acetyl-L-glutamate 5-semialdehyde + L-Glutamate in the cytosol. Acetylornithine transaminase (EC 2.6.1.11), encoded by astC or argD or gabT or puuE. Rhea 18051, 18050; KEGG R02283; MetaNetX MNXR95388.
- N-Acetyl-L-glutamate 5-semialdehyde + Nicotinamide adenine dinucleotide phosphate + Phosphate ⇌ N-Acetyl-L-glutamyl 5-phosphate + H+ + Nicotinamide adenine dinucleotide phosphate - reduced in the cytosol. N-acetyl-g-glutamyl-phosphate reductase (EC 1.2.1.38), encoded by argC. Rhea 21590, 21591; KEGG R03443; MetaNetX MNXR95530.
- ATP + L-Glutamate → ADP + L-Glutamate 5-phosphate in the cytosol. Glutamate 5-kinase (EC 2.7.2.11), encoded by proB. Rhea 14878, 14880; KEGG R00239; MetaNetX MNXR100277.
- L-Glutamate 5-phosphate + H+ + Nicotinamide adenine dinucleotide phosphate - reduced → L-Glutamate 5-semialdehyde + Nicotinamide adenine dinucleotide phosphate + Phosphate in the cytosol. Glutamate-5-semialdehyde dehydrogenase (EC 1.2.1.41), encoded by proA. Rhea 19541, 19543; KEGG R03313; MetaNetX MNXR99896.
- L-Glutamate 5-semialdehyde → 1-Pyrroline-5-carboxylate + H2O + H+ in the cytosol. L-glutamate 5-semialdehyde dehydratase (spontaneous), spontaneous (no gene). Rhea 28237, 28234; KEGG R03314; MetaNetX MNXR99897.
- 1-Pyrroline-5-carboxylate + 2 H2O + Nicotinamide adenine dinucleotide → L-Glutamate + H+ + Nicotinamide adenine dinucleotide - reduced in the cytosol. 1-pyrroline-5-carboxylate dehydrogenase (EC 1.5.1.12, 1.2.1.88), encoded by putA. Rhea 16417, 16418; KEGG R00707; MetaNetX MNXR102301.
- Acetyl-CoA + L-Glutamate → N-Acetyl-L-glutamate + Coenzyme A + H+ in the cytosol. N-acetylglutamate synthase (EC 2.3.1.1), encoded by argA. Rhea 24295, 24292; KEGG R00259; MetaNetX MNXR95259.
- N-Acetyl-L-glutamate + ATP → N-Acetyl-L-glutamyl 5-phosphate + ADP in the cytosol. Acetylglutamate kinase (EC 2.7.2.8), encoded by argB. Rhea 14632, 14631; KEGG R02649; MetaNetX MNXR95256.
- 1-Pyrroline-5-carboxylate + 2 H+ + Nicotinamide adenine dinucleotide phosphate - reduced → Nicotinamide adenine dinucleotide phosphate + L-Proline in the cytosol. Pyrroline-5-carboxylate reductase (EC 1.5.1.2), encoded by proC. Rhea 14111, 14112; KEGG R01251; MetaNetX MNXR102302.
- L-Proline + Ubiquinone-8 → 1-Pyrroline-5-carboxylate + H+ + Ubiquinol-8 in the cytosol. Proline dehydrogenase (q8), encoded by putA.
- H2O + Nicotinamide adenine dinucleotide + Succinic semialdehyde → 2 H+ + Nicotinamide adenine dinucleotide - reduced + Succinate in the cytosol. Succinate-semialdehyde dehydrogenase (NAD) (EC 1.2.1.16, 1.2.1.24), encoded by sad. Rhea 13218, 13219; KEGG R00713; MetaNetX MNXR104540.
- H2O + Nicotinamide adenine dinucleotide phosphate + Succinic semialdehyde → 2 H+ + Nicotinamide adenine dinucleotide phosphate - reduced + Succinate in the cytosol. Succinate-semialdehyde dehydrogenase (NADP) (EC 1.2.1.79, 1.2.1.16), encoded by sad or gabD. Rhea 13216, 13215; KEGG R00714; MetaNetX MNXR104541.
- H+ + Nicotinamide adenine dinucleotide - reduced + Succinic semialdehyde ⇌ Gamma-hydroxybutyrate + Nicotinamide adenine dinucleotide in the cytosol. Gamma-hydroxybutyrate dehydrogenase (NADH) (EC 1.1.1.61), encoded by yihU. Rhea 23948, 23950; KEGG R01644; MetaNetX MNXR100140.
- L-Arginine + Succinyl-CoA → Coenzyme A + H+ + N2-Succinyl-L-arginine in the cytosol. Arginine succinyltransferase (EC 2.3.1.109), encoded by astA. Rhea 15185, 15187; KEGG R00832; MetaNetX MNXR96115.
- 2 H2O + 2 H+ + N2-Succinyl-L-arginine → CO2 + 2 Ammonium + N2-Succinyl-L-ornithine in the cytosol. Succinylarginine dihydrolase (EC 3.5.3.23), encoded by astB. Rhea 19534, 19535; KEGG R04189; MetaNetX MNXR104239.
- 2-Oxoglutarate + N2-Succinyl-L-ornithine → L-Glutamate + N2-Succinyl-L-glutamate 5-semialdehyde in the cytosol. Succinylornithine transaminase (EC 2.6.1.81), encoded by astC. Rhea 16954, 16953; KEGG R04217; MetaNetX MNXR104477.
- H2O + Nicotinamide adenine dinucleotide + N2-Succinyl-L-glutamate 5-semialdehyde → 2 H+ + Nicotinamide adenine dinucleotide - reduced + N2-Succinyl-L-glutamate in the cytosol. Succinylglutamic semialdehyde dehydrogenase (EC 1.2.1.71), encoded by astD. Rhea 10813, 10812; KEGG R05049; MetaNetX MNXR104368.
- H2O + N2-Succinyl-L-glutamate → L-Glutamate + Succinate in the cytosol. Succinylglutamate desuccinylase (EC 3.5.1.96), encoded by astE. Rhea 15170, 15172; KEGG R00411; MetaNetX MNXR104362.
- H+ + Ornithine → CO2 + Putrescine in the cytosol. Ornithine Decarboxylase (EC 4.1.1.17), encoded by speC or speF. Rhea 22964, 22967; KEGG R00670; MetaNetX MNXR102209.
- 2 ATP + L-Glutamine + H2O + Bicarbonate → 2 ADP + Carbamoyl phosphate + L-Glutamate + 2 H+ + Phosphate in the cytosol. Carbamoyl-phosphate synthase (glutamine-hydrolysing) (EC 6.3.5.5), encoded by carA and carB. Rhea 18635, 18633; KEGG R00575; MetaNetX MNXR96485.
- L-Arginine + H+ → Agmatine + CO2 in the periplasm. Arginine decarboxylase (EC 4.1.1.19), encoded by speA. Rhea 17641, 17642; KEGG R00566; MetaNetX MNXR95940.
- H2O + L-Prolinylglycine → Glycine + L-Proline in the cytosol. Aminopeptidase (pro-gly), encoded by pepB or pepN or pepA or pepD. Rhea 28802, 28799; MetaNetX MNXR95829.